Reactions with no subsystem in Halomonas elongata
Subsystem of Halomonas_elongata_ModelV2 (EnuhBlaise/Halomonas-elongata-Genome-Scale-Model), a genome-scale metabolic model of Halomonas elongata. It holds 17 reactions and 12 genes.

- Nicotinamide adenine dinucleotide + 1-Propanol <=> H+ + Nicotinamide adenine dinucleotide - reduced + Propanal in the cytosol. Alcohol dehydrogenase (propanol) (EC 1.1.1.202), encoded by fig_6666666_879901_peg_1223.
- 4-Carboxymuconolactone => CO2 + H+ + 5-Oxo-4,5-dihydrofuran-2-acetate in the cytosol. 4 carboxymuconolactone decarboxylase (EC 4.1.1.44), no gene assigned.
- O-Acetyl-L-serine + Thiosulfate => Acetate + S-Sulfo-L-cysteine in the cytosol. CYSS2 (EC 2.5.1.47), encoded by fig_6666666_879901_peg_2445.
- (S)-3-Hydroxydodecanoyl-CoA <=> H2O + Trans Dodec 2 enoyl CoA in the cytosol. 3 hydroxyacyl CoA dehydratase  3 hydroxydodecanoyl CoA, encoded by fig_6666666_879901_peg_3259.
- H+ + Nicotinamide adenine dinucleotide phosphate - reduced + Flavodoxin (oxidized) - obsolete => Nicotinamide adenine dinucleotide phosphate + Flavodoxin (reduced) - obsolete in the cytosol. Flavodoxin reductase (NADPH) (EC 1.19.1.1, 1.19.1.), encoded by fig_6666666_879901_peg_152 or fig_6666666_879901_peg_2993 or fig_6666666_879901_peg_3037.
- Glutaredoxin (oxidized) + 2 Reduced glutathione => Glutaredoxin (reduced) + Oxidized glutathione in the cytosol. Glutaredoxin reductase (EC 1.8.4.2), encoded by fig_6666666_879901_peg_1107 or fig_6666666_879901_peg_2886.
- Oxidized glutathione + 2 H2O <=> 2 Reduced glutathione + Hydrogen peroxide in the extracellular space. Glutathione peroxidase, encoded by fig_6666666_879901_peg_1392.
- 3-Oxohexanoyl-CoA + Coenzyme A => Acetyl-CoA + Butanoyl-CoA in the cytosol. 3-ketoacyl-CoA thiolase (EC 2.3.1.9), encoded by fig_6666666_879901_peg_1830 or fig_6666666_879901_peg_2360.
- Acetoacetyl-CoA + Acetyl-CoA + H2O => Coenzyme A + H+ + Hydroxymethylglutaryl CoA C27H39N7O20P3S in the cytosol. Hydroxymethylglutaryl CoA synthase (ir) (EC 2.3.3.10), no gene assigned.
- 3-Oxooctanoyl-CoA + Coenzyme A => Acetyl-CoA + Hexanoyl-CoA (n-C6:0CoA) in the cytosol. 3-ketoacyl-CoA thiolase (EC 2.3.1.9), encoded by fig_6666666_879901_peg_2360.
- 3-Oxodecanoyl-CoA + Coenzyme A => Acetyl-CoA + Octanoyl-CoA (n-C8:0CoA) in the cytosol. 3-ketoacyl-CoA thiolase (EC 2.3.1.9), encoded by fig_6666666_879901_peg_2360.
- 3-Oxododecanoyl-CoA + Coenzyme A => Acetyl-CoA + Decanoyl-CoA (n-C10:0CoA) in the cytosol. 3-ketoacyl-CoA thiolase (EC 2.3.1.9), encoded by fig_6666666_879901_peg_2360.
- 3-Oxotetradecanoyl-CoA + Coenzyme A => Acetyl-CoA + Dodecanoyl-CoA (n-C12:0CoA) in the cytosol. 3-ketoacyl-CoA thiolase (EC 2.3.1.9), encoded by fig_6666666_879901_peg_2360.
- 3-Oxohexadecanoyl-CoA + Coenzyme A => Acetyl-CoA + Tetradecanoyl-CoA (n-C14:0CoA) in the cytosol. 3-ketoacyl-CoA thiolase (EC 2.3.1.9), encoded by fig_6666666_879901_peg_2360.
- L-Glutamate + N-Succinyl-2-L-amino-6-oxoheptanedioate => 2-Oxoglutarate + N-Succinyl-LL-2,6-diaminoheptanedioate in the cytosol. Succinyldiaminopimelate transaminase (EC 2.6.1.17), encoded by fig_6666666_879901_peg_1385.
- 0.000215957 10-Formyltetrahydrofolate + 0.497466 L-Alanine + 0.000215957 S-Adenosyl-L-methionine + 0.286451 L-Arginine + 0.233442 L-Asparagine + 0.233442 L-Aspartate + 52.4155 ATP + 0.00504062 Calcium + 0.00504062 Chloride + 0.000557809 Coenzyme A + 9.68419e-05 Co2+ + 0.129292 CTP + 0.000686609 Cu2+ + 0.0886878 L-Cysteine + 0.0253397 DATP + 0.0261638 DCTP + 0.0261638 DGTP + 0.0253397 DTTP + 0.000215957 Flavin adenine dinucleotide oxidized + 0.00650293 Fe2+ + 0.00756142 Fe3+ + 0.254849 L-Glutamine + 0.254849 L-Glutamate + 0.59329 Glycine + 0.208303 GTP + 47.0666 H2O + 0.0917461 L-Histidine + 0.281354 L-Isoleucine + 0.189029 Potassium + 0.436303 L-Leucine + 0.332324 L-Lysine + 0.148832 L-Methionine + 0.00840103 Magnesium + 0.000215957 5,10-Methylenetetrahydrofolate + 0.000669178 Mn2+ + 9.68419e-05 Menaquinol 8 + 0.00177318 Nicotinamide adenine dinucleotide + 0.000432883 Nicotinamide adenine dinucleotide phosphate + 0.179414 L-Phenylalanine + 0.214074 L-Proline + 0.000215957 Pyridoxal 5'-phosphate + 0.000215957 Riboflavin + 0.208977 L-Serine + 0.004201 Sulfate + 0.000215957 5,6,7,8-Tetrahydrofolate + 0.000215957 Thiamine diphosphate + 0.245675 L-Threonine + 0.0550478 L-Tryptophan + 0.133541 L-Tyrosine + 0.0968419 Undecaprenyl-diphospho-N-acetylmuramoyl-(N-acetylglucosamine)-L-ala-D-glu-meso-2,6-diaminopimeloyl-D-ala-D-ala + 0.139553 UTP + 0.409798 L-Valine + 0.000330231 Zinc => 52.2462 ADP + 52.2462 H+ + 52.242 Phosphate + 0.749462 Diphosphate in the cytosol. Biomass reaction, no gene assigned.
- (R)-3-Hydroxybutyryl-CoA <=> Poly-beta-hydroxybutyrate + Coenzyme A in the cytosol. PHB synthetase, no gene assigned.

Genes: fig_6666666_879901_peg_1223, fig_6666666_879901_peg_2445, fig_6666666_879901_peg_3259, fig_6666666_879901_peg_152, fig_6666666_879901_peg_2993, fig_6666666_879901_peg_3037, fig_6666666_879901_peg_1107, fig_6666666_879901_peg_2886, fig_6666666_879901_peg_1392, fig_6666666_879901_peg_1830, fig_6666666_879901_peg_2360, fig_6666666_879901_peg_1385